AGORA2 Streptococcus agalactiae FSL S3 170: Vitamin B6 metabolism
Organism: Streptococcus agalactiae FSL S3 170
6 reactions and 5 genes.

- D-Erythrose 4-phosphate + H2O + NAD+ <-> 4-Phospho-D-erythronate + 2 H+ + NADH in the cytosol. Erythrose 4-phosphate dehydrogenase (EC 1.2.1.72), encoded by SAG0034_RS15785.
- Glyceraldehyde 3-phosphate + L-glutamine + D-ribulose 5-phosphate(2-) -> L-glutamate + 3 H2O + H+ + phosphate + Pyridoxal 5-phosphate in the cytosol. Pyridoxine biosynthesis glutamine amidotransferase (EC 2.4.2.-), no gene assigned.
- L-glutamate + 2-Oxo-3-hydroxy-4-phosphobutanoate <-> 2-Oxoglutarate + O-Phospho-4-hydroxy-L-threonine in the cytosol. O-Phospho-4-hydroxy-L-threonine:2-oxoglutarate aminotransferase (EC 2.6.1.52), encoded by WP_000158397.1 or SAG0034_RS18030.
- ATP + Pyridoxamine -> ADP + H+ + Pyridoxamine 5-phosphate in the cytosol. Pyridoxamine Kinase (EC 2.7.1.35), encoded by SAG0034_RS22795 or WP_001220323.1.
- ATP + Pyridoxal -> ADP + H+ + Pyridoxal 5-phosphate in the cytosol. Pyridoxal Kinase (EC 2.7.1.35), encoded by SAG0034_RS22795 or WP_001220323.1.
- ATP + Pyridoxine -> ADP + H+ + Pyridoxine 5-phosphate in the cytosol. Pyridoxine Kinase (EC 2.7.1.35), encoded by WP_001220323.1 or SAG0034_RS22795.

Genes: SAG0034_RS15785, WP_000158397.1, SAG0034_RS18030, SAG0034_RS22795, WP_001220323.1